Metabolic pathways - Trabulsiella odontotermitis (part 2 of 9)
KEGG pathway toe01100
Organism: Trabulsiella odontotermitis (Prokaryotes > Bacteria > Enterobacteria > Trabulsiella)
Projected from a reference pathway through KEGG orthologs, so not all of it need apply to this organism.

Pentose phosphate pathway (Pentose phosphate cycle) (module M00004, complete in this genome)
Step 5: From the product of step 3: D-Ribulose 5-phosphate <=> D-Ribose 5-phosphate. D-Ribose 5-phosphate <=> D-Ribulose 5-phosphate (R01056, EC 5.3.1.6). Catalysed by ribose 5-phosphate isomerase A: rpiA (QMG90_04615); ribose 5-phosphate isomerase B: QMG90_21455.
Step 6: D-Ribose 5-phosphate + D-Xylulose 5-phosphate <=> Sedoheptulose 7-phosphate + D-Glyceraldehyde 3-phosphate. Sedoheptulose 7-phosphate + D-Glyceraldehyde 3-phosphate <=> D-Ribose 5-phosphate + D-Xylulose 5-phosphate (R01641, EC 2.2.1.1). Catalysed by transketolase: tkt (QMG90_04545), tkt (QMG90_06865), QMG90_07525, QMG90_07530, QMG90_15340, QMG90_15345, tkt (QMG90_21465).
Step 7: Sedoheptulose 7-phosphate + D-Glyceraldehyde 3-phosphate <=> D-Erythrose 4-phosphate + D-Fructose 6-phosphate (R08575, EC 2.2.1.2). Catalysed by transaldolase: tal (QMG90_18175), tal (QMG90_21460).
Step 8: D-Erythrose 4-phosphate + D-Xylulose 5-phosphate <=> D-Fructose 6-phosphate + D-Glyceraldehyde 3-phosphate. D-Fructose 6-phosphate + D-Glyceraldehyde 3-phosphate <=> D-Erythrose 4-phosphate + D-Xylulose 5-phosphate (R01067, EC 2.2.1.1). Catalysed by transketolase: tkt, QMG90_07525, QMG90_07530, QMG90_15340, QMG90_15345.
Step 9: D-Fructose 6-phosphate <=> alpha-D-Glucose 6-phosphate. alpha-D-Glucose 6-phosphate <=> D-Fructose 6-phosphate (R13199, EC 5.3.1.9). Catalysed by glucose-6-phosphate isomerase: pgi (QMG90_20565); glucose-6-phosphate isomerase, archaeal: QMG90_18085, QMG90_18090.
Step 10: alpha-D-Glucose 6-phosphate <=> beta-D-Glucose 6-phosphate (R02739, EC 5.1.3.15, 5.3.1.9). Catalysed by glucose-6-phosphate 1-epimerase: QMG90_10050; glucose-6-phosphate isomerase: pgi; glucose-6-phosphate isomerase, archaeal: QMG90_18085, QMG90_18090.

Valine/isoleucine biosynthesis, pyruvate => valine / 2-oxobutanoate => isoleucine (module M00019, complete in this genome)
Step 1: Pyruvate <=> (S)-2-Acetolactate. (S)-2-Acetolactate + CO2 <=> 2 Pyruvate (R00226, EC 2.2.1.6). Catalysed by acetolactate synthase I/II/III large subunit: ilvB (QMG90_00130), ilvI (QMG90_17815), ilvG (QMG90_21255); acetolactate synthase I/III small subunit: ilvN (QMG90_00135), ilvN (QMG90_17810); acetolactate synthase II small subunit: ilvM (QMG90_21250).
Step 2: (S)-2-Acetolactate <=> 3-Hydroxy-3-methyl-2-oxobutanoic acid (R05071, EC 1.1.1.86). Catalysed by ketol-acid reductoisomerase: ilvC (QMG90_21220).
Step 3: 3-Hydroxy-3-methyl-2-oxobutanoic acid => (R)-2,3-Dihydroxy-3-methylbutanoate. (R)-2,3-Dihydroxy-3-methylbutanoate + NADP+ <=> 3-Hydroxy-3-methyl-2-oxobutanoic acid + NADPH + H+ (R04440, EC 1.1.1.86). Catalysed by ketol-acid reductoisomerase: ilvC.
* Alternative to steps 2-3: (S)-2-Acetolactate => (R)-2,3-Dihydroxy-3-methylbutanoate. (R)-2,3-Dihydroxy-3-methylbutanoate + NADP+ <=> (S)-2-Acetolactate + NADPH + H+ (R04439, EC 1.1.1.86). Catalysed by ketol-acid reductoisomerase: ilvC.
Step 4: (R)-2,3-Dihydroxy-3-methylbutanoate <=> 3-Methyl-2-oxobutanoic acid. (R)-2,3-Dihydroxy-3-methylbutanoate <=> 3-Methyl-2-oxobutanoic acid + H2O (R04441, EC 4.2.1.9). Catalysed by dihydroxy-acid dehydratase: ilvD (QMG90_21240).
Step 5: 3-Methyl-2-oxobutanoic acid <=> L-Valine. L-Valine + 2-Oxoglutarate <=> 3-Methyl-2-oxobutanoic acid + L-Glutamate (R01214, EC 2.6.1.42). Catalysed by branched-chain amino acid aminotransferase: QMG90_21245.
Step 6: New starting compound: 2-Oxobutanoate <=> (S)-2-Aceto-2-hydroxybutanoate. Pyruvate + 2-Oxobutanoate <=> (S)-2-Aceto-2-hydroxybutanoate + CO2 (R08648, EC 2.2.1.6). Catalysed by acetolactate synthase I/II/III large subunit: ilvB, ilvI, ilvG; acetolactate synthase I/III small subunit: ilvN; acetolactate synthase II small subunit: ilvM.
Step 7: (S)-2-Aceto-2-hydroxybutanoate <=> (R)-3-Hydroxy-3-methyl-2-oxopentanoate (R05069, EC 1.1.1.86). Catalysed by ketol-acid reductoisomerase: ilvC.
Step 8: (R)-3-Hydroxy-3-methyl-2-oxopentanoate => (R)-2,3-Dihydroxy-3-methylpentanoate. (R)-2,3-Dihydroxy-3-methylpentanoate + NADP+ <=> (R)-3-Hydroxy-3-methyl-2-oxopentanoate + NADPH + H+ (R05068, EC 1.1.1.86). Catalysed by ketol-acid reductoisomerase: ilvC.
Step 9: (R)-2,3-Dihydroxy-3-methylpentanoate <=> (S)-3-Methyl-2-oxopentanoic acid. (R)-2,3-Dihydroxy-3-methylpentanoate <=> (S)-3-Methyl-2-oxopentanoic acid + H2O (R05070, EC 4.2.1.9). Catalysed by dihydroxy-acid dehydratase: ilvD.
Step 10: (S)-3-Methyl-2-oxopentanoic acid <=> L-Isoleucine. L-Isoleucine + 2-Oxoglutarate <=> (S)-3-Methyl-2-oxopentanoic acid + L-Glutamate (R02199, EC 2.6.1.42). Catalysed by branched-chain amino acid aminotransferase: QMG90_21245.

Heme biosynthesis, plants and bacteria, glutamate => heme (module M00121, complete in this genome)
Step 1: L-Glutamate <=> L-Glutamyl-tRNA(Glu). tRNA(Glu) + L-Glutamate + ATP <=> L-Glutamyl-tRNA(Glu) + Diphosphate + AMP (R05578, EC 6.1.1.17). Catalysed by glutamyl-tRNA synthetase: gltX (QMG90_07020).
Step 2: L-Glutamyl-tRNA(Glu) <=> (S)-4-Amino-5-oxopentanoate. L-Glutamyl-tRNA(Glu) + NADPH + H+ <=> (S)-4-Amino-5-oxopentanoate + tRNA(Glu) + NADP+ (R04109, EC 1.2.1.70). Catalysed by glutamyl-tRNA reductase: hemA (QMG90_12390).
Step 3: (S)-4-Amino-5-oxopentanoate <=> 5-Aminolevulinate. 5-Aminolevulinate <=> (S)-4-Amino-5-oxopentanoate (R02272, EC 5.4.3.8). Catalysed by glutamate-1-semialdehyde 2,1-aminomutase: hemL (QMG90_17450).
Step 4: 5-Aminolevulinate <=> Porphobilinogen. 2 5-Aminolevulinate <=> Porphobilinogen + 2 H2O (R00036, EC 4.2.1.24). Catalysed by porphobilinogen synthase: hemB (QMG90_16745).
Step 5: Porphobilinogen <=> Hydroxymethylbilane. 4 Porphobilinogen + H2O <=> Hydroxymethylbilane + 4 Ammonia (R00084, EC 2.5.1.61). Catalysed by hydroxymethylbilane synthase: hemC (QMG90_21085).
Step 6: Hydroxymethylbilane <=> Uroporphyrinogen III. Hydroxymethylbilane <=> Uroporphyrinogen III + H2O (R03165, EC 4.2.1.75). Catalysed by uroporphyrinogen-III synthase: hemD (QMG90_21090).
Step 7: Uroporphyrinogen III <=> Coproporphyrinogen III. Uroporphyrinogen III <=> Coproporphyrinogen III + 4 CO2 (R03197, EC 4.1.1.37). Catalysed by uroporphyrinogen decarboxylase: hemE (QMG90_20710).
Step 8: Coproporphyrinogen III <=> Protoporphyrinogen IX. Coproporphyrinogen III + Oxygen <=> Protoporphyrinogen IX + 2 CO2 + 2 H2O (R03220, EC 1.3.3.3). Catalysed by coproporphyrinogen III oxidase: hemF (QMG90_06875). Alternatively: Coproporphyrinogen III + 2 S-Adenosyl-L-methionine <=> Protoporphyrinogen IX + 2 CO2 + 2 L-Methionine + 2 5'-Deoxyadenosine (R06895, EC 1.3.98.3). Catalysed by oxygen-independent coproporphyrinogen III oxidase: hemN (QMG90_21800).
Step 9: Protoporphyrinogen IX <=> Protoporphyrin. Protoporphyrinogen IX + 3 Quinone <=> Protoporphyrin + 3 Hydroquinone (R09489, EC 1.3.5.3). Catalysed by menaquinone-dependent protoporphyrinogen oxidase: hemG (QMG90_20870).
Step 10: Protoporphyrin <=> Heme. Protoporphyrin + Fe2+ <=> Heme + 2 H+ (R00310, EC 4.98.1.1). Catalysed by protoporphyrin/coproporphyrin ferrochelatase: hemH (QMG90_16125).

Histidine biosynthesis, PRPP => histidine (module M00026, complete in this genome)
Step 1: 5-Phospho-alpha-D-ribose 1-diphosphate <=> 1-(5-Phospho-D-ribosyl)-ATP. 1-(5-Phospho-D-ribosyl)-ATP + Diphosphate <=> ATP + 5-Phospho-alpha-D-ribose 1-diphosphate (R01071, EC 2.4.2.17). Catalysed by ATP phosphoribosyltransferase: hisG (QMG90_13735).
Step 2: 1-(5-Phospho-D-ribosyl)-ATP <=> Phosphoribosyl-AMP. 1-(5-Phospho-D-ribosyl)-ATP + H2O <=> Phosphoribosyl-AMP + Diphosphate (R04035, EC 3.6.1.31). Catalysed by phosphoribosyl-AMP cyclohydrolase / phosphoribosyl-ATP pyrophosphohydrolase: hisIE (QMG90_13770).
Step 3: Phosphoribosyl-AMP <=> 5-(5-Phospho-D-ribosylaminoformimino)-1-(5-phosphoribosyl)-imidazole-4-carboxamide. Phosphoribosyl-AMP + H2O <=> 5-(5-Phospho-D-ribosylaminoformimino)-1-(5-phosphoribosyl)-imidazole-4-carboxamide (R04037, EC 3.5.4.19). Catalysed by phosphoribosyl-AMP cyclohydrolase / phosphoribosyl-ATP pyrophosphohydrolase: hisIE.
Step 4: 5-(5-Phospho-D-ribosylaminoformimino)-1-(5-phosphoribosyl)-imidazole-4-carboxamide <=> N-(5'-Phospho-D-1'-ribulosylformimino)-5-amino-1-(5''-phospho-D-ribosyl)-4-imidazolecarboxamide (R04640, EC 5.3.1.16). Catalysed by phosphoribosylformimino-5-aminoimidazole carboxamide ribotide isomerase: hisA (QMG90_13760).
Step 5: N-(5'-Phospho-D-1'-ribulosylformimino)-5-amino-1-(5''-phospho-D-ribosyl)-4-imidazolecarboxamide <=> D-erythro-1-(Imidazol-4-yl)glycerol 3-phosphate. N-(5'-Phospho-D-1'-ribulosylformimino)-5-amino-1-(5''-phospho-D-ribosyl)-4-imidazolecarboxamide + L-Glutamine <=> D-erythro-1-(Imidazol-4-yl)glycerol 3-phosphate + 1-(5'-Phosphoribosyl)-5-amino-4-imidazolecarboxamide + L-Glutamate (R04558, EC 4.3.2.10). Catalysed by imidazole glycerol-phosphate synthase subunit HisF: hisF (QMG90_13765); imidazole glycerol-phosphate synthase subunit HisH: hisH (QMG90_13755).
Step 6: D-erythro-1-(Imidazol-4-yl)glycerol 3-phosphate <=> 3-(Imidazol-4-yl)-2-oxopropyl phosphate. D-erythro-1-(Imidazol-4-yl)glycerol 3-phosphate <=> 3-(Imidazol-4-yl)-2-oxopropyl phosphate + H2O (R03457, EC 4.2.1.19). Catalysed by imidazoleglycerol-phosphate dehydratase / histidinol-phosphatase: hisB (QMG90_13750).
Step 7: 3-(Imidazol-4-yl)-2-oxopropyl phosphate <=> L-Histidinol phosphate. L-Histidinol phosphate + 2-Oxoglutarate <=> 3-(Imidazol-4-yl)-2-oxopropyl phosphate + L-Glutamate (R03243, EC 2.6.1.9). Catalysed by histidinol-phosphate aminotransferase: hisC (QMG90_13745).
Step 8: L-Histidinol phosphate <=> L-Histidinol. L-Histidinol phosphate + H2O <=> L-Histidinol + Orthophosphate (R03013, EC 3.1.3.15). Catalysed by imidazoleglycerol-phosphate dehydratase / histidinol-phosphatase: hisB.
Step 9: L-Histidinol <=> L-Histidinal. L-Histidinol + NAD+ <=> L-Histidinal + NADH + H+ (R03012, EC 1.1.1.23). Catalysed by histidinol dehydrogenase: hisD (QMG90_13740).
Step 10: L-Histidinal <=> L-Histidine. L-Histidinal + H2O + NAD+ <=> L-Histidine + NADH + H+ (R01163, EC 1.1.1.23). Catalysed by histidinol dehydrogenase: hisD.

KDO2-lipid A biosynthesis, Raetz pathway, LpxL-LpxM type (module M00060, complete in this genome)
Step 1: UDP-N-acetyl-alpha-D-glucosamine <=> UDP-3-O-(3-hydroxytetradecanoyl)-N-acetylglucosamine. (3R)-3-Hydroxytetradecanoyl-[acyl-carrier protein] + UDP-N-acetyl-alpha-D-glucosamine <=> Acyl-carrier protein + UDP-3-O-(3-hydroxytetradecanoyl)-N-acetylglucosamine (R04567, EC 2.3.1.129). Catalysed by UDP-N-acetylglucosamine acyltransferase: lpxA (QMG90_17325).
Step 2: UDP-3-O-(3-hydroxytetradecanoyl)-N-acetylglucosamine <=> UDP-3-O-(3-hydroxytetradecanoyl)-D-glucosamine. UDP-3-O-(3-hydroxytetradecanoyl)-N-acetylglucosamine + H2O <=> UDP-3-O-(3-hydroxytetradecanoyl)-D-glucosamine + Acetate (R04587, EC 3.5.1.108). Catalysed by UDP-3-O-[3-hydroxymyristoyl] N-acetylglucosamine deacetylase: lpxC (QMG90_17725).
Step 3: UDP-3-O-(3-hydroxytetradecanoyl)-D-glucosamine <=> UDP-2,3-bis(3-hydroxytetradecanoyl)glucosamine. UDP-3-O-(3-hydroxytetradecanoyl)-D-glucosamine + (3R)-3-Hydroxytetradecanoyl-[acyl-carrier protein] <=> UDP-2,3-bis(3-hydroxytetradecanoyl)glucosamine + Acyl-carrier protein (R04550, EC 2.3.1.191). Catalysed by UDP-3-O-[3-hydroxymyristoyl] glucosamine N-acyltransferase: lpxD (QMG90_17335).
Step 4: UDP-2,3-bis(3-hydroxytetradecanoyl)glucosamine <=> Lipid X. UDP-2,3-bis(3-hydroxytetradecanoyl)glucosamine + H2O <=> UMP + Lipid X (R04549, EC 3.6.1.54). Catalysed by UDP-2,3-diacylglucosamine hydrolase: lpxH (QMG90_16005).
Step 5: UDP-2,3-bis(3-hydroxytetradecanoyl)glucosamine + Lipid X <=> Lipid A disaccharide. UDP-2,3-bis(3-hydroxytetradecanoyl)glucosamine + Lipid X <=> UDP + Lipid A disaccharide (R04606, EC 2.4.1.182). Catalysed by lipid-A-disaccharide synthase: lpxB (QMG90_17320).
Step 6: Lipid A disaccharide <=> 2,3,2'3'-Tetrakis(3-hydroxytetradecanoyl)-D-glucosaminyl-1,6-beta-D-glucosamine 1,4'-bisphosphate. ATP + Lipid A disaccharide <=> ADP + 2,3,2'3'-Tetrakis(3-hydroxytetradecanoyl)-D-glucosaminyl-1,6-beta-D-glucosamine 1,4'-bisphosphate (R04657, EC 2.7.1.130). Catalysed by tetraacyldisaccharide 4'-kinase: lpxK (QMG90_08745).
Step 7: 2,3,2'3'-Tetrakis(3-hydroxytetradecanoyl)-D-glucosaminyl-1,6-beta-D-glucosamine 1,4'-bisphosphate <=> 3-Deoxy-D-manno-octulosonyl-lipid IV(A). 2,3,2'3'-Tetrakis(3-hydroxytetradecanoyl)-D-glucosaminyl-1,6-beta-D-glucosamine 1,4'-bisphosphate + CMP-3-deoxy-D-manno-octulosonate <=> 3-Deoxy-D-manno-octulosonyl-lipid IV(A) + CMP (R04658, EC 2.4.99.12). Catalysed by 3-deoxy-D-manno-octulosonic-acid transferase: waaA (QMG90_00375).
Step 8: 3-Deoxy-D-manno-octulosonyl-lipid IV(A) <=> KDO2-lipid IVA. 3-Deoxy-D-manno-octulosonyl-lipid IV(A) + CMP-3-deoxy-D-manno-octulosonate <=> KDO2-lipid IVA + CMP (R05074, EC 2.4.99.13). Catalysed by 3-deoxy-D-manno-octulosonic-acid transferase: waaA.
Step 9: KDO2-lipid IVA <=> Lauroyl-KDO2-lipid IV(A). Dodecanoyl-[acyl-carrier protein] + KDO2-lipid IVA <=> Lauroyl-KDO2-lipid IV(A) + Acyl-carrier protein (R05146, EC 2.3.1.241). Catalysed by Kdo2-lipid IVA lauroyltransferase/acyltransferase: QMG90_09500.
Step 10: Lauroyl-KDO2-lipid IV(A) <=> KDO2-lipid A. Tetradecanoyl-[acp] + Lauroyl-KDO2-lipid IV(A) <=> KDO2-lipid A + Acyl-carrier protein (R05075, EC 2.3.1.243). Catalysed by lauroyl-Kdo2-lipid IVA myristoyltransferase: lpxM (QMG90_12885).

Glycolysis (Embden-Meyerhof pathway), glucose => pyruvate (module M00001, complete in this genome)
Step 1: alpha-D-Glucose <=> alpha-D-Glucose 6-phosphate. ATP + alpha-D-Glucose <=> ADP + alpha-D-Glucose 6-phosphate (R01786, EC 2.7.1.2). Catalysed by glucokinase: glk (QMG90_07085).
Step 2: alpha-D-Glucose 6-phosphate <=> D-Fructose 6-phosphate. Reaction R13199 (pgi, QMG90_18085, QMG90_18090), as in step 9 of module M00004.
Step 3: D-Fructose 6-phosphate <=> D-Fructose 1,6-bisphosphate. ATP + D-Fructose 6-phosphate <=> ADP + D-Fructose 1,6-bisphosphate (R00756, EC 2.7.1.11). Catalysed by 6-phosphofructokinase 1: pfkA (QMG90_21580); 6-phosphofructokinase 2: pfkB (QMG90_12165).
Step 4: D-Fructose 1,6-bisphosphate <=> Glycerone phosphate + D-Glyceraldehyde 3-phosphate (R01068, EC 4.1.2.13). Catalysed by fructose-bisphosphate aldolase, class II: fbaA (QMG90_04560); fructose-bisphosphate aldolase, class I: fbaB (QMG90_14030).
Step 5: Glycerone phosphate <=> D-Glyceraldehyde 3-phosphate. D-Glyceraldehyde 3-phosphate <=> Glycerone phosphate (R01015, EC 5.3.1.1). Catalysed by triosephosphate isomerase (TIM): tpiA (QMG90_00255), QMG90_21445.
Step 6: D-Glyceraldehyde 3-phosphate <=> 3-Phospho-D-glyceroyl phosphate. D-Glyceraldehyde 3-phosphate + Orthophosphate + NAD+ <=> 3-Phospho-D-glyceroyl phosphate + NADH + H+ (R01061, EC 1.2.1.12). Catalysed by glyceraldehyde 3-phosphate dehydrogenase (phosphorylating): gapA (QMG90_10055), gap (QMG90_10815), gap (QMG90_12450).
Step 7: 3-Phospho-D-glyceroyl phosphate <=> 3-Phospho-D-glycerate. ATP + 3-Phospho-D-glycerate <=> ADP + 3-Phospho-D-glyceroyl phosphate (R01512, EC 2.7.2.3). Catalysed by phosphoglycerate kinase: pgk (QMG90_04555).
Step 8: 3-Phospho-D-glycerate <=> 2-Phospho-D-glycerate. 2-Phospho-D-glycerate <=> 3-Phospho-D-glycerate (R01518, EC 5.4.2.11, 5.4.2.12). Catalysed by 2,3-bisphosphoglycerate-dependent phosphoglycerate mutase: gpmA (QMG90_14660); 2,3-bisphosphoglycerate-independent phosphoglycerate mutase: gpmM (QMG90_00465); 2,3-bisphosphoglycerate-dependent phosphoglycerate mutase: gpmB (QMG90_18250).
Step 9: 2-Phospho-D-glycerate <=> Phosphoenolpyruvate. 2-Phospho-D-glycerate <=> Phosphoenolpyruvate + H2O (R00658, EC 4.2.1.11). Catalysed by enolase 1/2/3: eno (QMG90_05465).
Step 10: Phosphoenolpyruvate <=> Pyruvate. ATP + Pyruvate <=> ADP + Phosphoenolpyruvate (R00200, EC 2.7.1.40). Catalysed by pyruvate kinase: pykF (QMG90_11975), pyk (QMG90_12880).

Lysine biosynthesis, succinyl-DAP pathway, aspartate => lysine (module M00016, complete in this genome)
Step 1: L-Aspartate <=> 4-Phospho-L-aspartate. ATP + L-Aspartate <=> ADP + 4-Phospho-L-aspartate (R00480, EC 2.7.2.4). Catalysed by aspartate kinase: lysC (QMG90_20570); bifunctional aspartokinase / homoserine dehydrogenase 1: thrA (QMG90_18200); bifunctional aspartokinase / homoserine dehydrogenase 2: QMG90_21515.
Step 2: 4-Phospho-L-aspartate <=> L-Aspartate 4-semialdehyde. L-Aspartate 4-semialdehyde + Orthophosphate + NADP+ <=> 4-Phospho-L-aspartate + NADPH + H+ (R02291, EC 1.2.1.11). Catalysed by aspartate-semialdehyde dehydrogenase: asd (QMG90_01170).
Step 3: L-Aspartate 4-semialdehyde <=> (2S,4S)-4-Hydroxy-2,3,4,5-tetrahydrodipicolinate. L-Aspartate 4-semialdehyde + Pyruvate <=> (2S,4S)-4-Hydroxy-2,3,4,5-tetrahydrodipicolinate + H2O (R10147, EC 4.3.3.7). Catalysed by 4-hydroxy-tetrahydrodipicolinate synthase: dapA (QMG90_06795).
Step 4: (2S,4S)-4-Hydroxy-2,3,4,5-tetrahydrodipicolinate <=> 2,3,4,5-Tetrahydrodipicolinate. 2,3,4,5-Tetrahydrodipicolinate + NAD+ + H2O <=> (2S,4S)-4-Hydroxy-2,3,4,5-tetrahydrodipicolinate + NADH + H+ (R04198, EC 1.17.1.8). Catalysed by 4-hydroxy-tetrahydrodipicolinate reductase: dapB (QMG90_18050). Alternatively: 2,3,4,5-Tetrahydrodipicolinate + NADP+ + H2O <=> (2S,4S)-4-Hydroxy-2,3,4,5-tetrahydrodipicolinate + NADPH + H+ (R04199, EC 1.17.1.8). Catalysed by 4-hydroxy-tetrahydrodipicolinate reductase: dapB.
Step 5: 2,3,4,5-Tetrahydrodipicolinate <=> N-Succinyl-2-L-amino-6-oxoheptanedioate. Succinyl-CoA + 2,3,4,5-Tetrahydrodipicolinate + H2O <=> CoA + N-Succinyl-2-L-amino-6-oxoheptanedioate (R04365, EC 2.3.1.117). Catalysed by 2,3,4,5-tetrahydropyridine-2,6-dicarboxylate N-succinyltransferase: dapD (QMG90_17400).
Step 6: N-Succinyl-2-L-amino-6-oxoheptanedioate <=> N-Succinyl-LL-2,6-diaminoheptanedioate. N-Succinyl-LL-2,6-diaminoheptanedioate + 2-Oxoglutarate <=> N-Succinyl-2-L-amino-6-oxoheptanedioate + L-Glutamate (R04475, EC 2.6.1.17). Catalysed by acetylornithine/N-succinyldiaminopimelate aminotransferase: QMG90_01495.
Step 7: N-Succinyl-LL-2,6-diaminoheptanedioate <=> LL-2,6-Diaminoheptanedioate. N-Succinyl-LL-2,6-diaminoheptanedioate + H2O <=> Succinate + LL-2,6-Diaminoheptanedioate (R02734, EC 3.5.1.18). Catalysed by succinyl-diaminopimelate desuccinylase: dapE (QMG90_06830).
Step 8: LL-2,6-Diaminoheptanedioate <=> meso-2,6-Diaminoheptanedioate (R02735, EC 5.1.1.7). Catalysed by diaminopimelate epimerase: dapF (QMG90_21065).
Step 9: meso-2,6-Diaminoheptanedioate <=> L-Lysine. meso-2,6-Diaminoheptanedioate <=> L-Lysine + CO2 (R00451, EC 4.1.1.20). Catalysed by diaminopimelate decarboxylase: lysA (QMG90_05195).

Methionine biosynthesis, aspartate => homoserine => methionine (module M00017, complete in this genome)
Step 1: L-Aspartate <=> 4-Phospho-L-aspartate. Reaction R00480 (lysC, thrA, QMG90_21515), as in step 1 of module M00016.
Step 2: 4-Phospho-L-aspartate <=> L-Aspartate 4-semialdehyde. Reaction R02291 (asd), as in step 2 of module M00016.
Step 3: L-Aspartate 4-semialdehyde <=> L-Homoserine. L-Homoserine + NAD+ <=> L-Aspartate 4-semialdehyde + NADH + H+ (R01773, EC 1.1.1.3). Catalysed by bifunctional aspartokinase / homoserine dehydrogenase 1: thrA; bifunctional aspartokinase / homoserine dehydrogenase 2: QMG90_21515. Alternatively: L-Homoserine + NADP+ <=> L-Aspartate 4-semialdehyde + NADPH + H+ (R01775, EC 1.1.1.3). Catalysed by bifunctional aspartokinase / homoserine dehydrogenase 1: thrA; bifunctional aspartokinase / homoserine dehydrogenase 2: QMG90_21515.
Step 4: L-Homoserine <=> O-Succinyl-L-homoserine. Succinyl-CoA + L-Homoserine <=> CoA + O-Succinyl-L-homoserine (R01777, EC 2.3.1.46). Catalysed by homoserine O-succinyltransferase/O-acetyltransferase: metA (QMG90_20640).
Step 5: O-Succinyl-L-homoserine <=> L-Cystathionine. O-Succinyl-L-homoserine + L-Cysteine <=> L-Cystathionine + Succinate (R03260, EC 2.5.1.48). Catalysed by cystathionine gamma-synthase: metB (QMG90_21520).
Step 6: From the product of step 3: L-Homoserine <=> O-Phospho-L-homoserine. ATP + L-Homoserine <=> ADP + O-Phospho-L-homoserine (R01771, EC 2.7.1.39). Catalysed by homoserine kinase: thrB (QMG90_18195).
Step 7: O-Phospho-L-homoserine <=> L-Cystathionine. Reaction R13363. No gene is listed for this step.
Step 8: L-Cystathionine <=> L-Homocysteine. L-Cystathionine + H2O <=> L-Homocysteine + Ammonia + Pyruvate (R01286, EC 4.4.1.13). Catalysed by cysteine-S-conjugate beta-lyase: metC (QMG90_03305), metC (QMG90_18540); cysteine-S-conjugate beta-lyase: QMG90_11695.
Step 9: L-Homocysteine <=> L-Methionine. 5-Methyltetrahydrofolate + L-Homocysteine <=> Tetrahydrofolate + L-Methionine (R00946, EC 2.1.1.13). Catalysed by 5-methyltetrahydrofolate--homocysteine methyltransferase: metH (QMG90_20600). Alternatively: 5-Methyltetrahydropteroyltri-L-glutamate + L-Homocysteine <=> Tetrahydropteroyltri-L-glutamate + L-Methionine (R04405, EC 2.1.1.14). Catalysed by 5-methyltetrahydropteroyltriglutamate--homocysteine methyltransferase: metE (QMG90_20965).

Pimeloyl-ACP biosynthesis, BioC-BioH pathway, malonyl-ACP => pimeloyl-ACP (module M00572, complete in this genome)
Step 1: Malonyl-[acyl-carrier protein] <=> Malonyl-[acp] methyl ester. S-Adenosyl-L-methionine + Malonyl-[acyl-carrier protein] <=> S-Adenosyl-L-homocysteine + Malonyl-[acp] methyl ester (R09543, EC 2.1.1.197). Catalysed by malonyl-CoA O-methyltransferase: bioC (QMG90_14540).
Step 2: Malonyl-[acp] methyl ester <=> 3-Ketoglutaryl-[acp] methyl ester. Malonyl-[acp] methyl ester + Malonyl-[acyl-carrier protein] <=> 3-Ketoglutaryl-[acp] methyl ester + CO2 + Acyl-carrier protein (R10115, EC 2.3.1.179, 2.3.1.41). Catalysed by 3-oxoacyl-[acyl-carrier-protein] synthase I: fabB; 3-oxoacyl-[acyl-carrier-protein] synthase II: QMG90_02710, fabF.
Step 3: 3-Ketoglutaryl-[acp] methyl ester <=> 3-Hydroxyglutaryl-[acp] methyl ester. 3-Ketoglutaryl-[acp] methyl ester + NADPH + H+ <=> 3-Hydroxyglutaryl-[acp] methyl ester + NADP+ (R10116, EC 1.1.1.100). Catalysed by 3-oxoacyl-[acyl-carrier protein] reductase: QMG90_02695, fabG, QMG90_15600.
Step 4: 3-Hydroxyglutaryl-[acp] methyl ester <=> Enoylglutaryl-[acp] methyl ester. 3-Hydroxyglutaryl-[acp] methyl ester <=> Enoylglutaryl-[acp] methyl ester + H2O (R10117, EC 4.2.1.59). Catalysed by 3-hydroxyacyl-[acyl-carrier-protein] dehydratase: fabZ.
Step 5: Enoylglutaryl-[acp] methyl ester <=> Glutaryl-[acp] methyl ester. Enoylglutaryl-[acp] methyl ester + NADPH + H+ <=> Glutaryl-[acp] methyl ester + NADP+ (R10118, EC 1.3.1.10). Catalysed by enoyl-[acyl-carrier protein] reductase I: fabI.
Step 6: Glutaryl-[acp] methyl ester <=> 3-Ketopimeloyl-[acp] methyl ester. Glutaryl-[acp] methyl ester + Malonyl-[acyl-carrier protein] <=> 3-Ketopimeloyl-[acp] methyl ester + CO2 + Acyl-carrier protein (R10119, EC 2.3.1.179, 2.3.1.41). Catalysed by 3-oxoacyl-[acyl-carrier-protein] synthase I: fabB; 3-oxoacyl-[acyl-carrier-protein] synthase II: QMG90_02710, fabF.
Step 7: 3-Ketopimeloyl-[acp] methyl ester <=> 3-Hydroxypimeloyl-[acp] methyl ester. 3-Ketopimeloyl-[acp] methyl ester + NADPH + H+ <=> 3-Hydroxypimeloyl-[acp] methyl ester + NADP+ (R10120, EC 1.1.1.100). Catalysed by 3-oxoacyl-[acyl-carrier protein] reductase: QMG90_02695, fabG, QMG90_15600.
Step 8: 3-Hydroxypimeloyl-[acp] methyl ester <=> Enoylpimeloyl-[acp] methyl ester. 3-Hydroxypimeloyl-[acp] methyl ester <=> Enoylpimeloyl-[acp] methyl ester + H2O (R10121, EC 4.2.1.59). Catalysed by 3-hydroxyacyl-[acyl-carrier-protein] dehydratase: fabZ.
Step 9: Enoylpimeloyl-[acp] methyl ester <=> Pimeloyl-[acyl-carrier protein] methyl ester. Enoylpimeloyl-[acp] methyl ester + NADPH + H+ <=> Pimeloyl-[acyl-carrier protein] methyl ester + NADP+ (R10122, EC 1.3.1.10). Catalysed by enoyl-[acyl-carrier protein] reductase I: fabI.
Step 10: Pimeloyl-[acyl-carrier protein] methyl ester <=> Pimeloyl-[acyl-carrier protein]. Pimeloyl-[acyl-carrier protein] methyl ester + H2O <=> Pimeloyl-[acyl-carrier protein] + Methanol (R09725, EC 3.1.1.85). Catalysed by pimeloyl-[acyl-carrier protein] methyl ester esterase: bioH (QMG90_01265).

Riboflavin biosynthesis, plants and bacteria, GTP => riboflavin/FMN/FAD (module M00125, complete in this genome)
Step 1: GTP <=> 2,5-Diamino-6-(5-phospho-D-ribosylamino)pyrimidin-4(3H)-one. GTP + 4 H2O <=> Formate + 2,5-Diamino-6-(5-phospho-D-ribosylamino)pyrimidin-4(3H)-one + 2 Orthophosphate (R00425, EC 3.5.4.25). Catalysed by GTP cyclohydrolase II: ribA (QMG90_10460).
Step 2: 2,5-Diamino-6-(5-phospho-D-ribosylamino)pyrimidin-4(3H)-one <=> 5-Amino-6-(5'-phosphoribosylamino)uracil. 2,5-Diamino-6-(5-phospho-D-ribosylamino)pyrimidin-4(3H)-one + H2O <=> 5-Amino-6-(5'-phosphoribosylamino)uracil + Ammonia (R03459, EC 3.5.4.26). Catalysed by diaminohydroxyphosphoribosylaminopyrimidine deaminase / 5-amino-6-(5-phosphoribosylamino)uracil reductase: ribD (QMG90_16535).
Step 3: 5-Amino-6-(5'-phosphoribosylamino)uracil <=> 5-Amino-6-(5'-phospho-D-ribitylamino)uracil. 5-Amino-6-(5'-phospho-D-ribitylamino)uracil + NADP+ <=> 5-Amino-6-(5'-phosphoribosylamino)uracil + NADPH + H+ (R03458, EC 1.1.1.193). Catalysed by diaminohydroxyphosphoribosylaminopyrimidine deaminase / 5-amino-6-(5-phosphoribosylamino)uracil reductase: ribD.
Step 4: 5-Amino-6-(5'-phospho-D-ribitylamino)uracil <=> 5-Amino-6-(1-D-ribitylamino)uracil. 5-Amino-6-(5'-phospho-D-ribitylamino)uracil + H2O <=> 5-Amino-6-(1-D-ribitylamino)uracil + Orthophosphate (R07280, EC 3.1.3.104). Catalysed by FMN hydrolase / 5-amino-6-(5-phospho-D-ribitylamino)uracil phosphatase: QMG90_14150; FMN hydrolase / 5-amino-6-(5-phospho-D-ribitylamino)uracil phosphatase: yigB (QMG90_21050).
Step 5: New starting compound: D-Ribulose 5-phosphate <=> L-3,4-Dihydroxybutan-2-one 4-phosphate. D-Ribulose 5-phosphate <=> L-3,4-Dihydroxybutan-2-one 4-phosphate + Formate (R07281, EC 4.1.99.12). Catalysed by 3,4-dihydroxy 2-butanone 4-phosphate synthase: ribB (QMG90_03165).
Step 6: 5-Amino-6-(1-D-ribitylamino)uracil + L-3,4-Dihydroxybutan-2-one 4-phosphate <=> 6,7-Dimethyl-8-(D-ribityl)lumazine. 5-Amino-6-(1-D-ribitylamino)uracil + L-3,4-Dihydroxybutan-2-one 4-phosphate <=> 6,7-Dimethyl-8-(D-ribityl)lumazine + 2 H2O + Orthophosphate (R04457, EC 2.5.1.78). Catalysed by 6,7-dimethyl-8-ribityllumazine synthase: ribE (QMG90_16530).
Step 7: 6,7-Dimethyl-8-(D-ribityl)lumazine <=> Riboflavin. 2 6,7-Dimethyl-8-(D-ribityl)lumazine <=> Riboflavin + 5-Amino-6-(1-D-ribitylamino)uracil (R00066, EC 2.5.1.9). Catalysed by riboflavin synthase: QMG90_11900.
Step 8: Riboflavin <=> FMN. ATP + Riboflavin <=> ADP + FMN (R00549, EC 2.7.1.26). Catalysed by riboflavin kinase / FMN adenylyltransferase: ribF (QMG90_18115).
Step 9: FMN <=> FAD. ATP + FMN <=> Diphosphate + FAD (R00161, EC 2.7.7.2). Catalysed by riboflavin kinase / FMN adenylyltransferase: ribF.

Menaquinone biosynthesis, chorismate (+ polyprenyl-PP) => menaquinol (module M00116, complete in this genome)
Step 1: Chorismate <=> Isochorismate (R01717, EC 5.4.4.2). Catalysed by isochorismate synthase: entC (QMG90_15285); menaquinone-specific isochorismate synthase: menF (QMG90_07695).
Step 2: Isochorismate <=> 2-Succinyl-5-enolpyruvyl-6-hydroxy-3-cyclohexene-1-carboxylate. Isochorismate + 2-Oxoglutarate <=> 2-Succinyl-5-enolpyruvyl-6-hydroxy-3-cyclohexene-1-carboxylate + CO2 (R08165, EC 2.2.1.9). Catalysed by 2-succinyl-5-enolpyruvyl-6-hydroxy-3-cyclohexene-1-carboxylate synthase: menD (QMG90_07700).
Step 3: 2-Succinyl-5-enolpyruvyl-6-hydroxy-3-cyclohexene-1-carboxylate <=> (1R,6R)-6-Hydroxy-2-succinylcyclohexa-2,4-diene-1-carboxylate. 2-Succinyl-5-enolpyruvyl-6-hydroxy-3-cyclohexene-1-carboxylate <=> (1R,6R)-6-Hydroxy-2-succinylcyclohexa-2,4-diene-1-carboxylate + Pyruvate (R08166, EC 4.2.99.20). Catalysed by 2-succinyl-6-hydroxy-2,4-cyclohexadiene-1-carboxylate synthase: menH (QMG90_07705).
Step 4: (1R,6R)-6-Hydroxy-2-succinylcyclohexa-2,4-diene-1-carboxylate <=> 2-Succinylbenzoate. 2-Succinylbenzoate + H2O <=> (1R,6R)-6-Hydroxy-2-succinylcyclohexa-2,4-diene-1-carboxylate (R04031, EC 4.2.1.113). Catalysed by o-succinylbenzoate synthase: menC (QMG90_07715).
Step 5: 2-Succinylbenzoate <=> 2-Succinylbenzoyl-CoA. ATP + 2-Succinylbenzoate + CoA <=> AMP + Diphosphate + 2-Succinylbenzoyl-CoA (R04030, EC 6.2.1.26). Catalysed by o-succinylbenzoate---CoA ligase: menE (QMG90_07720).
Step 6: 2-Succinylbenzoyl-CoA <=> 1,4-Dihydroxy-2-naphthoyl-CoA. 2-Succinylbenzoyl-CoA <=> 1,4-Dihydroxy-2-naphthoyl-CoA + H2O (R07263, EC 4.1.3.36). Catalysed by naphthoate synthase: menB (QMG90_07710).
Step 7: 1,4-Dihydroxy-2-naphthoyl-CoA <=> 1,4-Dihydroxy-2-naphthoate. 1,4-Dihydroxy-2-naphthoyl-CoA + H2O <=> 1,4-Dihydroxy-2-naphthoate + CoA (R07262, EC 3.1.2.28). Catalysed by 1,4-dihydroxy-2-naphthoyl-CoA hydrolase: menI (QMG90_12045).
Step 8: 1,4-Dihydroxy-2-naphthoate + all-trans-Polyprenyl diphosphate <=> Demethylmenaquinol. all-trans-Polyprenyl diphosphate + 1,4-Dihydroxy-2-naphthoate <=> Demethylmenaquinol + Diphosphate + CO2 (R10757, EC 2.5.1.74). Catalysed by 1,4-dihydroxy-2-naphthoate polyprenyltransferase: menA (QMG90_21570).
Step 9: Demethylmenaquinol <=> Menaquinol. Demethylmenaquinol + S-Adenosyl-L-methionine <=> Menaquinol + S-Adenosyl-L-homocysteine (R09736, EC 2.1.1.163). Catalysed by demethylmenaquinone methyltransferase / 2-methoxy-6-polyprenyl-1,4-benzoquinol methylase: ubiE (QMG90_20945).

Ubiquinone biosynthesis, prokaryotes, chorismate (+ polyprenyl-PP) => ubiquinol (module M00117, complete in this genome)
Step 1: Chorismate <=> 4-Hydroxybenzoate. 4-Hydroxybenzoate + Pyruvate <=> Chorismate (R01302, EC 4.1.3.40). Catalysed by chorismate lyase: ubiC (QMG90_20505).
Step 2: 4-Hydroxybenzoate + all-trans-Polyprenyl diphosphate <=> 4-Hydroxy-3-polyprenylbenzoate. all-trans-Polyprenyl diphosphate + 4-Hydroxybenzoate <=> 4-Hydroxy-3-polyprenylbenzoate + Diphosphate (R05000, EC 2.5.1.39). Catalysed by 4-hydroxybenzoate polyprenyltransferase: ubiA (QMG90_20500).
Step 3: 4-Hydroxy-3-polyprenylbenzoate <=> 2-Polyprenylphenol. 2-Polyprenylphenol + CO2 <=> 4-Hydroxy-3-polyprenylbenzoate (R04985, EC 4.1.1.98). Catalysed by 4-hydroxy-3-polyprenylbenzoate decarboxylase: ubiD (QMG90_20905); flavin prenyltransferase: QMG90_07430.
Step 4: 2-Polyprenylphenol <=> 2-Polyprenyl-6-hydroxyphenol. 2-Polyprenylphenol + NADPH + H+ + Oxygen <=> 2-Polyprenyl-6-hydroxyphenol + NADP+ + H2O (R08768, EC 1.14.13.240). Catalysed by 2-polyprenylphenol 6-hydroxylase: ubiI (QMG90_04655).
Step 5: 2-Polyprenyl-6-hydroxyphenol <=> 2-Polyprenyl-6-methoxyphenol. 2-Polyprenyl-6-hydroxyphenol + S-Adenosyl-L-methionine <=> 2-Polyprenyl-6-methoxyphenol + S-Adenosyl-L-homocysteine (R08769, EC 2.1.1.222). Catalysed by 2-polyprenyl-6-hydroxyphenyl methylase / 3-demethylubiquinone-9 3-methyltransferase: ubiG (QMG90_07775).
Step 6: 2-Polyprenyl-6-methoxyphenol <=> 2-Methoxy-6-all-trans-polyprenyl-1,4-benzoquinol. 2-Polyprenyl-6-methoxyphenol + Oxygen <=> 2-Methoxy-6-all-trans-polyprenyl-1,4-benzoquinol + H2O (R12658, EC 1.14.13.-). Catalysed by 2-octaprenyl-6-methoxyphenol hydroxylase: ubiH (QMG90_04650).
Step 7: 2-Methoxy-6-all-trans-polyprenyl-1,4-benzoquinol <=> 5-Methoxy-2-methyl-3-(all-trans-polyprenyl)benzene-1,4-diol. S-Adenosyl-L-methionine + 2-Methoxy-6-all-trans-polyprenyl-1,4-benzoquinol <=> S-Adenosyl-L-homocysteine + 5-Methoxy-2-methyl-3-(all-trans-polyprenyl)benzene-1,4-diol (R09737, EC 2.1.1.201). Catalysed by demethylmenaquinone methyltransferase / 2-methoxy-6-polyprenyl-1,4-benzoquinol methylase: ubiE.
Step 8: 5-Methoxy-2-methyl-3-(all-trans-polyprenyl)benzene-1,4-diol <=> 3-Demethylubiquinol. 5-Methoxy-2-methyl-3-(all-trans-polyprenyl)benzene-1,4-diol + Reduced acceptor + Oxygen <=> 3-Demethylubiquinol + Acceptor + H2O (R12067, EC 1.14.99.60). Catalysed by 3-demethoxyubiquinol 3-hydroxylase: ubiF (QMG90_15020).
